A KEGG organism pathway
Organism: Xylella fastidiosa subsp. fastidiosa GB514 (Prokaryotes > Bacteria > other Gammaproteobacteria > Xylella)
Projected from a reference pathway through KEGG orthologs, so not all of it need apply to this organism.

Reaction sequence 1 (genes listed for only part of it)
Step 1: UDP-N-acetyl-alpha-D-glucosamine => UDP-3-O-(3-hydroxytetradecanoyl)-N-acetylglucosamine. (3R)-3-Hydroxytetradecanoyl-[acyl-carrier protein] + UDP-N-acetyl-alpha-D-glucosamine <=> Acyl-carrier protein + UDP-3-O-(3-hydroxytetradecanoyl)-N-acetylglucosamine (R04567, EC 2.3.1.129). Catalysed by UDP-N-acetylglucosamine acyltransferase: XFLM_07010.
Step 2: UDP-3-O-(3-hydroxytetradecanoyl)-N-acetylglucosamine => UDP-3-O-(3-hydroxytetradecanoyl)-D-glucosamine. UDP-3-O-(3-hydroxytetradecanoyl)-N-acetylglucosamine + H2O <=> UDP-3-O-(3-hydroxytetradecanoyl)-D-glucosamine + Acetate (R04587, EC 3.5.1.108). Catalysed by UDP-3-O-[3-hydroxymyristoyl] N-acetylglucosamine deacetylase: lpxC (XFLM_03760).
Step 3: UDP-3-O-(3-hydroxytetradecanoyl)-D-glucosamine => UDP-2,3-bis(3-hydroxytetradecanoyl)glucosamine. UDP-3-O-(3-hydroxytetradecanoyl)-D-glucosamine + (3R)-3-Hydroxytetradecanoyl-[acyl-carrier protein] <=> UDP-2,3-bis(3-hydroxytetradecanoyl)glucosamine + Acyl-carrier protein (R04550, EC 2.3.1.191). Catalysed by UDP-3-O-[3-hydroxymyristoyl] glucosamine N-acyltransferase: lpxD (XFLM_07020).
Step 4: UDP-2,3-bis(3-hydroxytetradecanoyl)glucosamine => Lipid X. UDP-2,3-bis(3-hydroxytetradecanoyl)glucosamine + H2O <=> UMP + Lipid X (R04549, EC 3.6.1.54). Catalysed by UDP-2,3-diacylglucosamine hydrolase: XFLM_04325.
Step 5: UDP-2,3-bis(3-hydroxytetradecanoyl)glucosamine + Lipid X => Lipid A disaccharide. UDP-2,3-bis(3-hydroxytetradecanoyl)glucosamine + Lipid X <=> UDP + Lipid A disaccharide (R04606, EC 2.4.1.182). Catalysed by lipid-A-disaccharide synthase: lpxB (XFLM_07005).
Step 6: Lipid A disaccharide => 2,3,2'3'-Tetrakis(3-hydroxytetradecanoyl)-D-glucosaminyl-1,6-beta-D-glucosamine 1,4'-bisphosphate. ATP + Lipid A disaccharide <=> ADP + 2,3,2'3'-Tetrakis(3-hydroxytetradecanoyl)-D-glucosaminyl-1,6-beta-D-glucosamine 1,4'-bisphosphate (R04657, EC 2.7.1.130). Catalysed by tetraacyldisaccharide 4'-kinase: lpxK (XFLM_07195).
Step 7: 2,3,2'3'-Tetrakis(3-hydroxytetradecanoyl)-D-glucosaminyl-1,6-beta-D-glucosamine 1,4'-bisphosphate => 3-Deoxy-D-manno-octulosonyl-lipid IV(A). 2,3,2'3'-Tetrakis(3-hydroxytetradecanoyl)-D-glucosaminyl-1,6-beta-D-glucosamine 1,4'-bisphosphate + CMP-3-deoxy-D-manno-octulosonate <=> 3-Deoxy-D-manno-octulosonyl-lipid IV(A) + CMP (R04658, EC 2.4.99.12). Catalysed by 3-deoxy-D-manno-octulosonic-acid transferase: XFLM_05655.
Step 8: 3-Deoxy-D-manno-octulosonyl-lipid IV(A) => KDO2-lipid IVA. 3-Deoxy-D-manno-octulosonyl-lipid IV(A) + CMP-3-deoxy-D-manno-octulosonate <=> KDO2-lipid IVA + CMP (R05074, EC 2.4.99.13). Catalysed by 3-deoxy-D-manno-octulosonic-acid transferase: XFLM_05655.
Step 9: KDO2-lipid IVA => Lauroyl-KDO2-lipid IV(A). Reaction R05146. No gene is listed for this step.
Step 10: Lauroyl-KDO2-lipid IV(A) => KDO2-lipid A. Reaction R05075. No gene is listed for this step.

Further reactions
1-Dephospho-KDO2-lipid A => 1-PEtN-KDO2-lipid A. Phosphatidylethanolamine + 1-Dephospho-KDO2-lipid A <=> Diacylglycerol + 1-PEtN-KDO2-lipid A (R12202, EC 2.7.8.43). Catalysed by lipid A ethanolaminephosphotransferase: XFLM_02735.
3-Deoxy-D-manno-octulosonyl-lipid IV(A) => 4-O-Phospho-alpha-Kdo-(2->6)-lipid IVA. 3-Deoxy-D-manno-octulosonyl-lipid IV(A) + ATP <=> 4-O-Phospho-alpha-Kdo-(2->6)-lipid IVA + ADP (R09767, EC 2.7.1.166). Catalysed by 3-deoxy-D-manno-octulosonic acid kinase: XFLM_00085.
KDO2-lipid A => KDO2-lipid A 1-(2-aminoethyl diphosphate). Phosphatidylethanolamine + KDO2-lipid A <=> Diacylglycerol + KDO2-lipid A 1-(2-aminoethyl diphosphate) (R11555, EC 2.7.8.43). Catalysed by lipid A ethanolaminephosphotransferase: XFLM_02735.
KDO2-lipid A 1-(2-aminoethyl diphosphate) => KDO2-lipid A 1,4'-bis(2-aminoethyl diphosphate). Phosphatidylethanolamine + KDO2-lipid A 1-(2-aminoethyl diphosphate) <=> Diacylglycerol + KDO2-lipid A 1,4'-bis(2-aminoethyl diphosphate) (R11557, EC 2.7.8.43). Catalysed by lipid A ethanolaminephosphotransferase: XFLM_02735.
KDO2-lipid A => (S)-2-Hydroxymyristate-modified lipid A. KDO2-lipid A + 2-Oxoglutarate + Oxygen <=> (S)-2-Hydroxymyristate-modified lipid A + Succinate + CO2 (R12210, EC 1.14.11.-). Catalysed by beta-hydroxylase: XFLM_09515.
3-Deoxy-D-manno-octulosonyl-lipid IV(A) + CMP-3-deoxy-D-manno-octulosonate <=> Di[3-deoxy-D-manno-octulosonyl]-lipid IV(A) + CMP (R06285, EC 2.4.99.13). Catalysed by 3-deoxy-D-manno-octulosonic-acid transferase: XFLM_05655.

Other genes on the map
XFLM_05650: lipid
XFLM_08470: lipid
XFLM_09715: hypothetical protein [K02847; EC 2.4.99.26]

The pathway described above: Lipopolysaccharide biosynthesis - Xylella fastidiosa subsp. fastidiosa GB514
KEGG pathway xff00540
Class: Metabolism > Glycan biosynthesis and metabolism

Lipopolysaccharide (LPS) is the major component of the outer membrane of Gram-negative bacteria consisting of three domains: a hydrophobic anchor called lipid A, a non-repeating core oligosaccharide (OS) and a repetitive glycan polymer called O-antigen or O-polysaccharide (O-PS). The enzymes for the biosynthesis of lipid A are well conserved among Gram-negative bacterial species. The core OS connecting lipid A with O-antigen is divided into inner and outer parts. Five core types, K-12 and R1-R4, are identified in Escherichia coli, with the common inner part composed of Kdo (ketodeoxyoctulosonic acid) and Hep (heptose) residues and the outer part made of various sugar residues. O-antigen is the most variable part used for serotyping of pathogenic Escherichia coli, where about 170 types are known. All three domains are involved in toxicity, pathogenicity, antimicrobial resistance and other activities.
